allOutput (diCenzo-GC/S_meliloti_pSymA_swapping): Fatty acid biosynthesis
Organism: an organism or community that the file does not name
38 reactions and 39 genes.
The model file names no subsystems; reactions are grouped by the subsystem or pathway that their identifiers have in BiGG, VMH, KEGG or MetaCyc, so a group may be only a fragment of its pathway.

1. (3R)-3-Hydroxybutanoyl-[acyl-carrier-protein] hydro-lyase, EC 4.2.1.58
   (R)-3-Hydroxybutanoyl-[acyl-carrier protein] <-> H2O + But-2-enoyl-[acyl-carrier protein]  (cytosol)
   Genes: Annotated_BL225C.CDS.8276 or Annotated_BL225C.CDS.10489

2. Butyryl-[acyl-carrier protein]:malonyl-CoA, EC 1.3.1.9, 2.3.1.86
   NADH + H+ + But-2-enoyl-[acyl-carrier protein] -> NAD + Butyryl-ACP  (cytosol)
   Genes: (Annotated_BL225C.CDS.7655 or Annotated_BL225C.CDS.10487) or (Annotated_BL225C.CDS.11282)

3. butyryl-[acyl-carrier protein]:malonyl-[acyl-carrier-protein], EC 2.3.1.179, 2.3.1.180, 2.3.1.41
   H+ + Malonyl-acyl-carrierprotein- + Butyryl-ACP -> CO2 + ACP + 3-Oxohexanoyl-[acp]  (cytosol)
   Genes: (Annotated_BL225C.CDS.7989 and (Annotated_BL225C.CDS.7910 or Annotated_BL225C.CDS.8884 or Annotated_BL225C.CDS.8885)) or Annotated_BL225C.CDS.10488

4. (3R)-3-Hydroxyhexanoyl-[acyl-carrier-protein]:NADP+ oxidoreductase, EC 1.1.1.100, 2.3.1.85, 2.3.1.86
   NADP + D-3-Hydroxyhexanoyl-[acp] <-> NADPH + H+ + 3-Oxohexanoyl-[acp]  (cytosol)
   Genes: (Annotated_BL225C.CDS.9974 or Annotated_BL225C.CDS.7476 or Annotated_BL225C.CDS.8579 or Annotated_BL225C.CDS.12239 or Annotated_BL225C.CDS.11895 or Annotated_BL225C.CDS.11781 or Annotated_BL225C.CDS.9510 or Annotated_BL225C.CDS.10534 or Annotated_BL225C.CDS.10604 or Annotated_BL225C.CDS.8758 or Annotated_BL225C.CDS.9282 or Annotated_BL225C.CDS.7908 or Annotated_BL225C.CDS.10198 or Annotated_BL225C.CDS.9513 or Annotated_BL225C.CDS.13631 or Annotated_BL225C.CDS.11763 or Annotated_BL225C.CDS.13170 or Annotated_BL225C.CDS.9484 or Annotated_BL225C.CDS.11895 or Annotated_BL225C.CDS.8583 or Annotated_BL225C.CDS.7583) or (Annotated_BL225C.CDS.10952 or Annotated_BL225C.CDS.11645 or Annotated_BL225C.CDS.3958)

5. dodecanoyl-[acyl-carrier-protein]:malonyl-[acyl-carrier-protein], EC 2.3.1.179, 2.3.1.180, 2.3.1.41
   H+ + Malonyl-acyl-carrierprotein- + Dodecanoyl-ACP <-> CO2 + ACP + 3-oxotetradecanoyl-acp  (cytosol)
   Genes: (Annotated_BL225C.CDS.7989 and (Annotated_BL225C.CDS.7910 or Annotated_BL225C.CDS.8884 or Annotated_BL225C.CDS.8885)) or Annotated_BL225C.CDS.10488

6. (3R)-3-Hydroxytetradecanoyl-[acyl-carrier-protein]:NADP+, EC 1.1.1.100, 2.3.1.85, 2.3.1.86
   NADP + HMA <-> NADPH + H+ + 3-oxotetradecanoyl-acp  (cytosol)
   Genes: (Annotated_BL225C.CDS.9974 or Annotated_BL225C.CDS.7476 or Annotated_BL225C.CDS.8579 or Annotated_BL225C.CDS.12239 or Annotated_BL225C.CDS.11895 or Annotated_BL225C.CDS.11781 or Annotated_BL225C.CDS.9510 or Annotated_BL225C.CDS.10534 or Annotated_BL225C.CDS.10604 or Annotated_BL225C.CDS.8758 or Annotated_BL225C.CDS.9282 or Annotated_BL225C.CDS.7908 or Annotated_BL225C.CDS.10198 or Annotated_BL225C.CDS.9513 or Annotated_BL225C.CDS.13631 or Annotated_BL225C.CDS.11763 or Annotated_BL225C.CDS.13170 or Annotated_BL225C.CDS.9484 or Annotated_BL225C.CDS.11895 or Annotated_BL225C.CDS.8583 or Annotated_BL225C.CDS.7583) or (Annotated_BL225C.CDS.10952 or Annotated_BL225C.CDS.11645 or Annotated_BL225C.CDS.3958)

7. Acyl-[acyl-carrier-protein]:malonyl-[acyl-carrier-protein], EC 2.3.1.179, 2.3.1.180, 2.3.1.41
   H+ + Malonyl-acyl-carrierprotein- + Acetyl-ACP <-> CO2 + ACP + Acetoacetyl-ACP  (cytosol)
   Genes: (Annotated_BL225C.CDS.7989 and (Annotated_BL225C.CDS.7910 or Annotated_BL225C.CDS.8884 or Annotated_BL225C.CDS.8885)) or Annotated_BL225C.CDS.10488

8. (3R)-3-Hydroxybutanoyl-[acyl-carrier protein]:NADP+ oxidoreductase, EC 1.1.1.100, 2.3.1.85, 2.3.1.86
   NADP + (R)-3-Hydroxybutanoyl-[acyl-carrier protein] <-> NADPH + H+ + Acetoacetyl-ACP  (cytosol)
   Genes: (Annotated_BL225C.CDS.9974 or Annotated_BL225C.CDS.7476 or Annotated_BL225C.CDS.8579 or Annotated_BL225C.CDS.12239 or Annotated_BL225C.CDS.11895 or Annotated_BL225C.CDS.11781 or Annotated_BL225C.CDS.9510 or Annotated_BL225C.CDS.10534 or Annotated_BL225C.CDS.10604 or Annotated_BL225C.CDS.8758 or Annotated_BL225C.CDS.9282 or Annotated_BL225C.CDS.7908 or Annotated_BL225C.CDS.10198 or Annotated_BL225C.CDS.9513 or Annotated_BL225C.CDS.13631 or Annotated_BL225C.CDS.11763 or Annotated_BL225C.CDS.13170 or Annotated_BL225C.CDS.9484 or Annotated_BL225C.CDS.11895 or Annotated_BL225C.CDS.8583 or Annotated_BL225C.CDS.7583) or (Annotated_BL225C.CDS.10952 or Annotated_BL225C.CDS.11645 or Annotated_BL225C.CDS.3958)

9. acetyl-CoA:[acyl-carrier-protein] S-acetyltransferase, EC 2.3.1.179, 2.3.1.180, 2.3.1.38
   Acetyl-CoA + ACP <-> CoA + Acetyl-ACP  (cytosol)
   Genes: (Annotated_BL225C.CDS.7989 and (Annotated_BL225C.CDS.7910 or Annotated_BL225C.CDS.8884 or Annotated_BL225C.CDS.8885)) or Annotated_BL225C.CDS.10488

10. malonyl-ACP:[acyl-carrier-protein] transferase, EC 2.3.1.39, 2.3.1.85, 2.3.1.86
   Malonyl-CoA + ACP <-> CoA + Malonyl-acyl-carrierprotein-  (cytosol)
   Genes: Annotated_BL225C.CDS.7907

11. Octanoyl-[acyl-carrier protein]:malonyl-[acyl-carrier-protein], EC 2.3.1.179, 2.3.1.180, 2.3.1.41
   H+ + Malonyl-acyl-carrierprotein- + Octanoyl-ACP -> CO2 + ACP + 3-oxodecanoyl-acp  (cytosol)
   Genes: (Annotated_BL225C.CDS.7989 and (Annotated_BL225C.CDS.7910 or Annotated_BL225C.CDS.8884 or Annotated_BL225C.CDS.8885)) or Annotated_BL225C.CDS.10488

12. (3R)-3-Hydroxydecanoyl-[acyl-carrier-protein]:NADP+ oxidoreductase, EC 1.1.1.100, 2.3.1.85, 2.3.1.86
   NADP + (R)-3-Hydroxydecanoyl-[acyl-carrier protein] <-> NADPH + H+ + 3-oxodecanoyl-acp  (cytosol)
   Genes: (Annotated_BL225C.CDS.9974 or Annotated_BL225C.CDS.7476 or Annotated_BL225C.CDS.8579 or Annotated_BL225C.CDS.12239 or Annotated_BL225C.CDS.11895 or Annotated_BL225C.CDS.11781 or Annotated_BL225C.CDS.9510 or Annotated_BL225C.CDS.10534 or Annotated_BL225C.CDS.10604 or Annotated_BL225C.CDS.8758 or Annotated_BL225C.CDS.9282 or Annotated_BL225C.CDS.7908 or Annotated_BL225C.CDS.10198 or Annotated_BL225C.CDS.9513 or Annotated_BL225C.CDS.13631 or Annotated_BL225C.CDS.11763 or Annotated_BL225C.CDS.13170 or Annotated_BL225C.CDS.9484 or Annotated_BL225C.CDS.11895 or Annotated_BL225C.CDS.8583 or Annotated_BL225C.CDS.7583) or (Annotated_BL225C.CDS.10952 or Annotated_BL225C.CDS.11645 or Annotated_BL225C.CDS.3958)

13. Tetradecanoyl-[acyl-carrier protein]:malonyl-[acyl-carrier-protein], EC 2.3.1.179, 2.3.1.180, 2.3.1.41
   H+ + Myristoyl-ACP + Malonyl-acyl-carrierprotein- -> CO2 + ACP + 3-oxohexadecanoyl-acp  (cytosol)
   Genes: (Annotated_BL225C.CDS.7989 and (Annotated_BL225C.CDS.7910 or Annotated_BL225C.CDS.8884 or Annotated_BL225C.CDS.8885)) or Annotated_BL225C.CDS.10488

14. (3R)-3-Hydroxypalmitoyl-[acyl-carrier-protein]:NADP+ oxidoreductase, EC 1.1.1.100, 2.3.1.85, 2.3.1.86
   NADP + R-3-hydroxypalmitoyl-acyl-carrierprotein- <-> NADPH + H+ + 3-oxohexadecanoyl-acp  (cytosol)
   Genes: (Annotated_BL225C.CDS.9974 or Annotated_BL225C.CDS.7476 or Annotated_BL225C.CDS.8579 or Annotated_BL225C.CDS.12239 or Annotated_BL225C.CDS.11895 or Annotated_BL225C.CDS.11781 or Annotated_BL225C.CDS.9510 or Annotated_BL225C.CDS.10534 or Annotated_BL225C.CDS.10604 or Annotated_BL225C.CDS.8758 or Annotated_BL225C.CDS.9282 or Annotated_BL225C.CDS.7908 or Annotated_BL225C.CDS.10198 or Annotated_BL225C.CDS.9513 or Annotated_BL225C.CDS.13631 or Annotated_BL225C.CDS.11763 or Annotated_BL225C.CDS.13170 or Annotated_BL225C.CDS.9484 or Annotated_BL225C.CDS.11895 or Annotated_BL225C.CDS.8583 or Annotated_BL225C.CDS.7583) or (Annotated_BL225C.CDS.10952 or Annotated_BL225C.CDS.11645 or Annotated_BL225C.CDS.3958)

15. Decanoyl-[acyl-carrier protein]:malonyl-[acyl-carrier-protein], EC 2.3.1.179, 2.3.1.180, 2.3.1.41
   H+ + Malonyl-acyl-carrierprotein- + Decanoyl-ACP -> CO2 + ACP + 3-oxododecanoyl-acp  (cytosol)
   Genes: (Annotated_BL225C.CDS.7989 and (Annotated_BL225C.CDS.7910 or Annotated_BL225C.CDS.8884 or Annotated_BL225C.CDS.8885)) or Annotated_BL225C.CDS.10488

16. (3R)-3-Hydroxydodecanoyl-[acyl-carrier-protein]:NADP+ oxidoreductase, EC 1.1.1.100, 2.3.1.85, 2.3.1.86
   NADP + D-3-Hydroxydodecanoyl-[acp] <-> NADPH + H+ + 3-oxododecanoyl-acp  (cytosol)
   Genes: (Annotated_BL225C.CDS.9974 or Annotated_BL225C.CDS.7476 or Annotated_BL225C.CDS.8579 or Annotated_BL225C.CDS.12239 or Annotated_BL225C.CDS.11895 or Annotated_BL225C.CDS.11781 or Annotated_BL225C.CDS.9510 or Annotated_BL225C.CDS.10534 or Annotated_BL225C.CDS.10604 or Annotated_BL225C.CDS.8758 or Annotated_BL225C.CDS.9282 or Annotated_BL225C.CDS.7908 or Annotated_BL225C.CDS.10198 or Annotated_BL225C.CDS.9513 or Annotated_BL225C.CDS.13631 or Annotated_BL225C.CDS.11763 or Annotated_BL225C.CDS.13170 or Annotated_BL225C.CDS.9484 or Annotated_BL225C.CDS.11895 or Annotated_BL225C.CDS.8583 or Annotated_BL225C.CDS.7583) or (Annotated_BL225C.CDS.10952 or Annotated_BL225C.CDS.11645 or Annotated_BL225C.CDS.3958)

17. hexanoyl-[acyl-carrier protein]:malonyl-[acyl-carrier-protein], EC 2.3.1.179, 2.3.1.180, 2.3.1.41
   H+ + Malonyl-acyl-carrierprotein- + Hexanoyl-ACP -> CO2 + ACP + 3-oxooctanoyl-acp  (cytosol)
   Genes: (Annotated_BL225C.CDS.7989 and (Annotated_BL225C.CDS.7910 or Annotated_BL225C.CDS.8884 or Annotated_BL225C.CDS.8885)) or Annotated_BL225C.CDS.10488

18. (3R)-3-Hydroxyoctanoyl-[acyl-carrier-protein]:NADP+ oxidoreductase, EC 1.1.1.100, 2.3.1.85, 2.3.1.86
   NADP + (R)-3-Hydroxyoctanoyl-[acyl-carrier protein] <-> NADPH + H+ + 3-oxooctanoyl-acp  (cytosol)
   Genes: (Annotated_BL225C.CDS.9974 or Annotated_BL225C.CDS.7476 or Annotated_BL225C.CDS.8579 or Annotated_BL225C.CDS.12239 or Annotated_BL225C.CDS.11895 or Annotated_BL225C.CDS.11781 or Annotated_BL225C.CDS.9510 or Annotated_BL225C.CDS.10534 or Annotated_BL225C.CDS.10604 or Annotated_BL225C.CDS.8758 or Annotated_BL225C.CDS.9282 or Annotated_BL225C.CDS.7908 or Annotated_BL225C.CDS.10198 or Annotated_BL225C.CDS.9513 or Annotated_BL225C.CDS.13631 or Annotated_BL225C.CDS.11763 or Annotated_BL225C.CDS.13170 or Annotated_BL225C.CDS.9484 or Annotated_BL225C.CDS.11895 or Annotated_BL225C.CDS.8583 or Annotated_BL225C.CDS.7583) or (Annotated_BL225C.CDS.10952 or Annotated_BL225C.CDS.11645 or Annotated_BL225C.CDS.3958)

19. Butyryl-[acyl-carrier protein]:malonyl-CoA, EC 1.3.1.10
   NADPH + H+ + But-2-enoyl-[acyl-carrier protein] -> NADP + Butyryl-ACP  (cytosol)
   Genes: Annotated_BL225C.CDS.12904

20. (3R)-3-Hydroxybutanoyl-[acyl-carrier-protein] hydro-lyase, EC 2.3.1.85, 2.3.1.86, 4.2.1.58
   D-3-Hydroxyhexanoyl-[acp] <-> H2O + (2E)-Hexenoyl-[acp]  (cytosol)
   Genes: Annotated_BL225C.CDS.8276 or Annotated_BL225C.CDS.10489

21. Hexanoyl-[acyl-carrier protein]:malonyl-CoA, EC 1.3.1.9, 2.3.1.86
   NADH + H+ + (2E)-Hexenoyl-[acp] -> NAD + Hexanoyl-ACP  (cytosol)
   Genes: (Annotated_BL225C.CDS.7655 or Annotated_BL225C.CDS.10487) or (Annotated_BL225C.CDS.11282)

22. Hexanoyl-[acyl-carrier protein]:oxoacyl- and enoyl-reducing and, EC 1.3.1.10, 1.3.1.39, 2.3.1.85
   NADPH + H+ + (2E)-Hexenoyl-[acp] -> NADP + Hexanoyl-ACP  (cytosol)
   Genes: Annotated_BL225C.CDS.12904

23. (3R)-3-Hydroxybutanoyl-[acyl-carrier-protein] hydro-lyase, EC 2.3.1.85, 2.3.1.86, 4.2.1.58
   D-3-Hydroxydodecanoyl-[acp] <-> H2O + (2E)-Dodecenoyl-[acp]  (cytosol)
   Genes: Annotated_BL225C.CDS.8276 or Annotated_BL225C.CDS.10489

24. Dodecanoyl-[acyl-carrier protein]:malonyl-CoA, EC 1.3.1.9, 2.3.1.86
   NADH + H+ + (2E)-Dodecenoyl-[acp] -> NAD + Dodecanoyl-ACP  (cytosol)
   Genes: (Annotated_BL225C.CDS.7655 or Annotated_BL225C.CDS.10487) or (Annotated_BL225C.CDS.11282)

25. Dodecanoyl-[acyl-carrier protein]: malonyl-CoA, EC 1.3.1.10, 1.3.1.39, 2.3.1.85
   NADPH + H+ + (2E)-Dodecenoyl-[acp] -> NADP + Dodecanoyl-ACP  (cytosol)
   Genes: Annotated_BL225C.CDS.12904

26. (3R)-3-Hydroxypalmitoyl-[acyl-carrier-protein] hydro-lyase, EC 2.3.1.85, 2.3.1.86, 4.2.1.61
   R-3-hydroxypalmitoyl-acyl-carrierprotein- <-> H2O + (2E)-Hexadecenoyl-[acp]  (cytosol)
   Genes: Annotated_BL225C.CDS.10489 or Annotated_BL225C.CDS.8276

27. Hexadecanoyl-[acyl-carrier protein]:malonyl-CoA, EC 1.3.1.9, 2.3.1.86
   NADH + H+ + (2E)-Hexadecenoyl-[acp] -> NAD + hexadecanoyl-acp  (cytosol)
   Genes: (Annotated_BL225C.CDS.7655 or Annotated_BL225C.CDS.10487) or (Annotated_BL225C.CDS.11282)

28. Hexadecanoyl-[acyl-carrier protein:malonyl-CoA, EC 1.3.1.10, 2.3.1.85
   NADPH + H+ + (2E)-Hexadecenoyl-[acp] -> NADP + hexadecanoyl-acp  (cytosol)
   Genes: Annotated_BL225C.CDS.12904

29. (3R)-3-Hydroxybutanoyl-[acyl-carrier-protein] hydro-lyase, EC 2.3.1.85, 2.3.1.86, 4.2.1.58
   (R)-3-Hydroxydecanoyl-[acyl-carrier protein] <-> H2O + (2E)-Decenoyl-[acp]  (cytosol)
   Genes: Annotated_BL225C.CDS.10489 or Annotated_BL225C.CDS.8276

30. Decanoyl-[acyl-carrier protein]:malonyl-CoA, EC 1.3.1.9, 2.3.1.86
   NADH + H+ + (2E)-Decenoyl-[acp] -> NAD + Decanoyl-ACP  (cytosol)
   Genes: (Annotated_BL225C.CDS.7655 or Annotated_BL225C.CDS.10487) or (Annotated_BL225C.CDS.11282)

31. Decanoyl-[acyl-carrier protein]:malonyl-CoA, EC 1.3.1.10, 2.3.1.85
   NADPH + H+ + (2E)-Decenoyl-[acp] -> NADP + Decanoyl-ACP  (cytosol)
   Genes: Annotated_BL225C.CDS.12904

32. (3R)-3-Hydroxybutanoyl-[acyl-carrier-protein] hydro-lyase, EC 2.3.1.85, 2.3.1.86, 4.2.1.58
   (R)-3-Hydroxyoctanoyl-[acyl-carrier protein] <-> H2O + (2E)-Octenoyl-[acp]  (cytosol)
   Genes: Annotated_BL225C.CDS.10489 or Annotated_BL225C.CDS.8276

33. Octanoyl-[acyl-carrier protein]:malonyl-CoA, EC 1.3.1.9, 2.3.1.86
   NADH + H+ + (2E)-Octenoyl-[acp] -> NAD + Octanoyl-ACP  (cytosol)
   Genes: (Annotated_BL225C.CDS.7655 or Annotated_BL225C.CDS.10487) or (Annotated_BL225C.CDS.11282)

34. Octanoyl-[acyl-carrier protein]:malonyl-CoA, EC 1.3.1.10, 1.3.1.39, 2.3.1.85
   NADPH + H+ + (2E)-Octenoyl-[acp] -> NADP + Octanoyl-ACP  (cytosol)
   Genes: Annotated_BL225C.CDS.12904

35. (3R)-3-Hydroxypalmitoyl-[acyl-carrier-protein] hydro-lyase, EC 2.3.1.85, 2.3.1.86, 4.2.1.59
   HMA <-> H2O + (2E)-Tetradecenoyl-[acp]  (cytosol)
   Genes: Annotated_BL225C.CDS.8276 or Annotated_BL225C.CDS.10489

36. Tetradecanoyl-[acyl-carrier protein]:malonyl-CoA, EC 1.3.1.9, 2.3.1.86
   NADH + H+ + (2E)-Tetradecenoyl-[acp] -> NAD + Myristoyl-ACP  (cytosol)
   Genes: (Annotated_BL225C.CDS.7655 or Annotated_BL225C.CDS.10487) or (Annotated_BL225C.CDS.11282)

37. Tetradecanoyl-[acyl-carrier protein]:malonyl-CoA, EC 1.3.1.10, 2.3.1.85
   NADP + Myristoyl-ACP <-> NADPH + H+ + (2E)-Tetradecenoyl-[acp]  (cytosol)
   Genes: Annotated_BL225C.CDS.12904

38. Palmitate:CoA ligase (AMP-forming), EC 6.2.1.3
   CoA + H+ + ATP + Palmitate -> PPi + AMP + Palmitoyl-CoA  (cytosol)
   Genes: Annotated_BL225C.CDS.7927 or Annotated_BL225C.CDS.7267 or Annotated_BL225C.CDS.7644 or Annotated_BL225C.CDS.8576